AGORA 1.03 Gordonia terrae NBRC 100016: Vitamin B2 metabolism
Organism: Gordonia terrae NBRC 100016
13 reactions and 20 genes.

reaction | equation | compartment | EC | gene rule | PMID
3,4-Dihydroxy-2-butanone-4-phosphate synthase | D-ribulose 5-phosphate(2-) → 3,4-dihydroxy-2-butanone 4-phosphate + Formate + H+ | cytosol | 4.1.99.12 | (g.241256.CDS.3432 or g.241256.CDS.45 or g.241256.CDS.64 or g.241256.CDS.2103 or g.241256.CDS.2164) and (g.241256.CDS.3432 or g.241256.CDS.2103 or g.241256.CDS.2164 or g.241256.CDS.45 or g.241256.CDS.64) | -
riboflavin synthase | 4-(1-D-Ribitylamino)-5-aminouracil + 3,4-dihydroxy-2-butanone 4-phosphate → 6,7-Dimethyl-8-(1-D-ribityl)lumazine + 2 H2O + phosphate | cytosol | 2.5.1.78, 2.5.1.9 | g.241256.CDS.494 | -
riboflavin synthase | 2 6,7-Dimethyl-8-(1-D-ribityl)lumazine → 4-(1-D-Ribitylamino)-5-aminouracil + Riboflavin | cytosol | 2.5.1.9 | g.241256.CDS.202 | -
flavin reductase (NAD) | H+ + NADH + Riboflavin → NAD+ + Reduced riboflavin | cytosol | 1.5.1.36, 1.5.1.41 | g.241256.CDS.509 | -
Riboflavin Kinase | ATP + Riboflavin → ADP + FMN + H+ | cytosol | 2.7.1.26 | g.241256.CDS.221 and g.241256.CDS.221 | -
FMN Adenylyltransferase | ATP + FMN + H+ → FAD + Diphosphate | cytosol | 2.7.7.2 | g.241256.CDS.221 and g.241256.CDS.221 | -
FMN reductase | FMN + H+ + NADH → Reduced FMN + NAD+ | cytosol | 1.5.1.-, 1.5.1.36, 1.5.1.39 | g.241256.CDS.2891 or g.241256.CDS.1206 or g.241256.CDS.2230 | -
Ferroxidase | 4 Fe2+ + 4 H+ + O2 → 4 Fe3+ + 2 H2O | cytosol | 1.16.3.1 | g.241256.CDS.2286 or g.241256.CDS.2264 | -
GTP cyclohydrolase II | GTP + 3 H2O → 2,5-Diamino-6-hydroxy-4-(5-phosphoribosylamino)-pyrimidine + Formate + 2 H+ + Diphosphate | cytosol | - | g.241256.CDS.2164 or g.241256.CDS.2103 or g.241256.CDS.64 or g.241256.CDS.45 or g.241256.CDS.3432 | -
diaminohydroxyphosphoribosylaminopyrimidine deaminase | 2,5-Diamino-6-hydroxy-4-(5-phosphoribosylamino)-pyrimidine + H2O + H+ → 5-Amino-6-(5-phosphoribosylamino)uracil + Ammonium | cytosol | - | (g.241256.CDS.364 and g.241256.CDS.364) or (g.241256.CDS.4578 or g.241256.CDS.1594 or g.241256.CDS.4467) | -
5-amino-6-(5-phosphoribosylamino)uracil reductase | 5-Amino-6-(5-phosphoribosylamino)uracil + H+ + NADPH → 5-Amino-6-(5-phosphoribitylamino)uracil + NADP+ | cytosol | 1.1.1.193 | g.241256.CDS.364 or g.241256.CDS.364 | -
pyrimidine phosphatase | 5-Amino-6-(5-phosphoribitylamino)uracil + H2O → 4-(1-D-Ribitylamino)-5-aminouracil + phosphate | cytosol | 3.1.3.-, 3.1.3.104 | unknown gene | -
GTP diphosphokinase | ATP + GTP → AMP + Guanosine 3-diphosphate 5-triphosphate + H+ | cytosol | 2.7.6.5 | g.241256.CDS.913 or g.241256.CDS.446 | -